One subsystem of SRR9219960.asm1 (Gibbons-Lab/2021_microbiome_course_data), a genome-scale metabolic model of an organism or community that the file does not name: 20 reactions and 23 genes.
The model file names no subsystems; reactions are grouped by the subsystem or pathway that their identifiers have in BiGG, VMH, KEGG or MetaCyc, so a group may be only a fragment of its pathway.

1. 4-Hydroxy-L-threonine synthase
   H2O + O-Phospho-4-hydroxy-L-threonine => 4-Hydroxy-L-threonine + Phosphate  (cytosol)
   Genes: k141_183_18

2. 4-(cytidine 5'-diphospho)-2-C-methyl-D-erythritol kinase
   4-(cytidine 5'-diphospho)-2-C-methyl-D-erythritol + ATP => 2-phospho-4-(cytidine 5'-diphospho)-2-C-methyl-D-erythritol + ADP + H+  (cytosol)
   Genes: k141_149_30

3. Dephospho-CoA kinase
   ATP + Dephospho-CoA => ADP + CoA + H+  (cytosol)
   Genes: k141_145_49

4. ATP:GTP 3'-diphosphotransferase, EC 2.7.6.5
   ATP + GTP => AMP + Guanosine 3'-diphosphate 5'-triphosphate + H+  (cytosol)
   Genes: k141_112_38 or k141_179_28 or k141_41_13

5. Hydroxymethylpyrimidine kinase (ATP)
   4-Amino-5-hydroxymethyl-2-methylpyrimidine + ATP => 4-Amino-2-methyl-5-phosphomethylpyrimidine + ADP + H+  (cytosol)
   Genes: k141_30_26

6. Lipoate-ATP adenylate transferase
   ATP + H+ + Lipoate => Lipoyl-AMP + Diphosphate  (cytosol)
   Genes: k141_123_12

7. Mevalonate kinase (atp)
   ATP + R Mevalonate => R 5 Phosphomevalonate + ADP + H+  (cytosol)
   Genes: k141_54_22

8. NAD kinase
   ATP + NAD+ => ADP + NADP+ + H+  (cytosol)
   Genes: k141_112_39

9. Nicotinamide ribonucleotide phosphohydrolase
   H2O + NMN => Phosphate + N Ribosylnicotinamide  (cytosol)
   Genes: k141_156_45

10. Purine-nucleoside phosphorylase
   Phosphate + N Ribosylnicotinamide <=> Nicotinamide + Alpha-D-Ribose 1-phosphate + H+  (cytosol)
   Genes: k141_197_18

11. Nucleotide phosphatase
   Nicotinate D-ribonucleoside + Phosphate <=> Nicotinate + Alpha-D-Ribose 1-phosphate + H+  (cytosol)
   Genes: k141_197_18

12. Pyridoxal kinase
   ATP + Pyridoxal => ADP + Pyridoxal 5'-phosphate + H+  (cytosol)
   Genes: k141_30_26

13. Riboflavin kinase
   ATP + Riboflavin C17H20N4O6 => ADP + FMN C17H19N4O9P + H+  (cytosol)
   Genes: k141_126_16

14. FMN adenylyltransferase
   ATP + FMN C17H19N4O9P + H+ => FAD + Diphosphate  (cytosol)
   Genes: k141_126_16

15. Staphyloferrin A Mediated Iron Acquisition
   Fe2+ + Staphyloferrin A <=> Iron bound extracellular staphyloferrin A  (extracellular space)
   Genes: k141_109_6 and k141_109_8

16. Staphyloferrin B Mediated Iron Acquisition
   Fe2+ + Staphyloferrin B <=> Iron bound extracellular staphyloferrin B  (extracellular space)
   Genes: k141_109_6 and k141_109_8

17. Superoxide dismutase
   2 Superoxide anion + 2 H+ => Hydrogen peroxide + O2  (cytosol)
   Genes: k141_43_11

18. Hydrogen peroxide reductase (thioredoxin), EC 1.11.1.15, 1.11.1.16
   Hydrogen peroxide + Reduced thioredoxin => 2 H2O + Oxidized thioredoxin  (cytosol)
   Genes: k141_112_1 or k141_83_48 or (k141_112_1 and k141_83_48) or (k141_161_56 and k141_161_57) or (k141_161_56 and k141_161_57 and k141_83_48)

19. Thiazole phosphate synthesis
   ATP + L-Cysteine + 1-deoxy-D-xylulose 5-phosphate + L-Tyrosine => 4-Hydroxy-benzyl alcohol + 4-Methyl-5-(2-phosphoethyl)-thiazole + L-Alanine + AMP + CO2 + H2O + Diphosphate + H+  (cytosol)
   Genes: k141_18_5 or k141_45_13

20. Thiamine diphosphokinase
   ATP + Thiamin => AMP + Thiamine diphosphate + H+  (cytosol)
   Genes: k141_149_6

Genes: k141_183_18, k141_149_30, k141_145_49, k141_126_16, k141_112_38, k141_179_28, k141_41_13, k141_30_26, k141_123_12, k141_54_22, k141_112_39, k141_156_45, k141_197_18, k141_109_6, k141_109_8, k141_43_11, k141_112_1, k141_83_48, k141_161_56, k141_161_57, k141_18_5, k141_45_13, k141_149_6

Subsystem: Cofactor and Prosthetic Group Metabolism